SRR9205971.asm1 (Gibbons-Lab/2021_microbiome_course_data): Cofactor and Prosthetic Group Metabolism
Organism: an organism or community that the file does not name
15 reactions and 19 genes.
The model file names no subsystems; reactions are grouped by the subsystem or pathway that their identifiers have in BiGG, VMH, KEGG or MetaCyc, so a group may be only a fragment of its pathway.

1. GTP cyclohydrolase II (GTPCII_1)
   GTP + 3 H2O -> 2 5 Diamino 6 hydroxy 4 5 phosphoribosylamino pyrimidine + Formate + 2 H+ + Diphosphate  (cytosol)
   Genes: k141_64_145

2. ATP:GTP 3'-diphosphotransferase (GTPDPK_1), EC 2.7.6.5
   ATP + GTP -> AMP + Guanosine 3'-diphosphate 5'-triphosphate + H+  (cytosol)
   Genes: k141_64_196

3. Nicotinamide ribonucleotide phosphohydrolase (NMNHYD_1)
   H2O + NMN -> Phosphate + N Ribosylnicotinamide  (cytosol)
   Genes: k141_29_2

4. Purine-nucleoside phosphorylase (PNP_1)
   Phosphate + N Ribosylnicotinamide <-> Nicotinamide + Alpha-D-Ribose 1-phosphate + H+  (cytosol)
   Genes: k141_64_23

5. Nucleotide phosphatase (NP1_1)
   Nicotinate D-ribonucleoside + Phosphate <-> Nicotinate + Alpha-D-Ribose 1-phosphate + H+  (cytosol)
   Genes: k141_64_23

6. Pantothenate synthase (PANTS_1)
   Beta-Alanine + ATP + (R)-Pantoate -> AMP + (R)-Pantothenate + Diphosphate + H+  (cytosol)
   Genes: k141_73_13

7. Phosphopantothenate-cysteine ligase (PPNCL2_1)
   D-4'-Phosphopantothenate + CTP + L-Cysteine -> N-((R)-4-Phosphopantothenoyl)-L-cysteine + CMP + Diphosphate + H+  (cytosol)
   Genes: k141_29_51

8. Riboflavin synthase (RBFSa_1)
   4-(1-D-Ribitylamino)-5-aminouracil + 3,4-dihydroxy-2-butanone 4-phosphate -> 6,7-Dimethyl-8-(1-D-ribityl)lumazine + 2 H2O + Phosphate  (cytosol)
   Genes: k141_74_227

9. Staphyloferrin A Mediated Iron Acquisition (SMIA1)
   Fe2+ + Staphyloferrin A <-> Iron bound extracellular staphyloferrin A  (extracellular space)
   Genes: k141_29_12

10. Staphyloferrin B Mediated Iron Acquisition (SMIB1)
   Fe2+ + Staphyloferrin B <-> Iron bound extracellular staphyloferrin B  (extracellular space)
   Genes: k141_29_12

11. Superoxide dismutase (SPODM_1)
   2 Superoxide anion + 2 H+ -> Hydrogen peroxide + O2  (cytosol)
   Genes: k141_51_10

12. Hydrogen peroxide reductase (thioredoxin) (THIORDXi), EC 1.11.1.15, 1.11.1.16
   Hydrogen peroxide + Reduced thioredoxin -> 2 H2O + Oxidized thioredoxin  (cytosol)
   Genes: k141_64_153 or k141_64_36 or k141_74_41 or (k141_64_153 and k141_64_36) or (k141_64_193 and k141_64_36) or (k141_64_36 and k141_74_41) or (k141_65_92 and k141_74_41) or (k141_64_36 and k141_74_40 and k141_74_41)

13. Glycine-cleavage complex (GCCa_1)
   GcvH N6-(lipoyl)lysine + Glycine + H+ -> CO2 + S-Aminomethyldihydrolipoylprotein (gcvH)  (cytosol)
   Genes: k141_29_61 and k141_74_262

14. Glycine cleavage complex (GCCb_1)
   S-Aminomethyldihydrolipoylprotein (gcvH) + 5,6,7,8-Tetrahydrofolate -> Dihydrolipolprotein (gcvH) + 5,10-Methylenetetrahydrofolate + Ammonium  (cytosol)
   Genes: k141_1_175 and k141_29_61

15. Glycine-cleavage complex (GCCc_1)
   Dihydrolipolprotein (gcvH) + NAD+ <-> GcvH N6-(lipoyl)lysine + H+ + NADH  (cytosol)
   Genes: k141_29_61 and k141_64_172

Genes: k141_29_61, k141_74_262, k141_1_175, k141_64_172, k141_64_145, k141_64_196, k141_29_2, k141_64_23, k141_73_13, k141_29_51, k141_74_227, k141_29_12, k141_51_10, k141_64_153, k141_64_36, k141_74_41, k141_64_193, k141_65_92, k141_74_40